O-glycan degradation in Enterococcus faecium E1071
Subsystem of AGORA2 Enterococcus faecium E1071, a genome-scale metabolic model of Enterococcus faecium E1071, version 2.01. It holds 5 reactions and 6 genes.

reaction | equation | compartment | EC | gene rule | PMID
GD1b synthase | CMP-N-acetyl-beta-neuraminate(2-) + ganglioside GM1 ⇌ CMP + GD1b + H+ | cytosol | - | EFME1071_RS08735 | -
GD2 synthase | N-Acetyl-D-galactosaminyl-1,4-beta-N-acetylneuraminyl-2,3-alpha-D- galactosyl-1,4-beta-D-glucosylceramide + CMP-N-acetyl-beta-neuraminate(2-) ⇌ CMP + GD2 + H+ | cytosol | - | EFME1071_RS08735 | -
GQ1 synthase | CMP-N-acetyl-beta-neuraminate(2-) + GT1a ⇌ CMP + GQ1 + H+ | cytosol | - | EFME1071_RS08735 | -
GT1b synthase | CMP-N-acetyl-beta-neuraminate(2-) + N-acetylneuraminosyl-D-galactosyl-N-acetyl-D-galactosaminyl-(N-acetylneuraminosyl)-D-galactosyl-D-glucosylceramide dianion ⇌ CMP + GT1b + H+ | cytosol | - | EFME1071_RS08735 | -
Sialidase, Cytosol (Neu2) | GT1b + H2O → N-acetylneuraminate + GD1b | cytosol | - | EFME1071_RS04415 or EFME1071_RS07360 or EFME1071_RS09715 or WP_002287583.1 or EFME1071_RS05020 | -

Genes: EFME1071_RS08735, EFME1071_RS04415, EFME1071_RS07360, EFME1071_RS09715, WP_002287583.1, EFME1071_RS05020